Reactions with no subsystem in an organism or community that the file does not name (part 1 of 106)
Subsystem of modelKMX_Inulinase (edkerk/pcSecYeastSpecies), a genome-scale metabolic model of an organism or community that the file does not name. It holds 17131 reactions and 738 genes.

1. Acetaldehyde:NAD+ oxidoreductase
   acetaldehyde + H2O + NAD → 2 H+ + acetate + NADH  (mitochondrion)
   Genes: KLMA_20673

2. Acetaldehyde:NAD+ oxidoreductase
   acetaldehyde + H2O + NAD → 2 H+ + acetate + NADH  (mitochondrion)
   Genes: KLMA_50012

3. Acetaldehyde:NAD+ oxidoreductase
   acetaldehyde + H2O + NAD → 2 H+ + acetate + NADH  (mitochondrion)
   Genes: KLMA_40404

4. Acetaldehyde:NAD+ oxidoreductase
   acetaldehyde + H2O + NAD → 2 H+ + acetate + NADH  (mitochondrion)
   Genes: KLMA_10742

5. Acetaldehyde:NAD+ oxidoreductase
   acetaldehyde + H2O + NAD → 2 H+ + acetate + NADH  (mitochondrion)
   Genes: KLMA_20672

6. Ethanol:NADP+ oxidoreductase
   H+ + acetaldehyde + NADPH → NADP(+) + ethanol  (mitochondrion)
   Genes: KLMA_40102

7. Acetaldehyde:NADP+ oxidoreductase
   acetaldehyde + H2O + NADP(+) → 2 H+ + acetate + NADPH  (mitochondrion)
   Genes: KLMA_20673

8. Acetaldehyde:NADP+ oxidoreductase
   acetaldehyde + H2O + NADP(+) → 2 H+ + acetate + NADPH  (mitochondrion)
   Genes: KLMA_50012

9. Acetaldehyde:NADP+ oxidoreductase
   acetaldehyde + H2O + NADP(+) → 2 H+ + acetate + NADPH  (mitochondrion)
   Genes: KLMA_40404

10. Acetaldehyde:NADP+ oxidoreductase
   acetaldehyde + H2O + NADP(+) → 2 H+ + acetate + NADPH  (mitochondrion)
   Genes: KLMA_10742

11. Acetaldehyde:NADP+ oxidoreductase
   acetaldehyde + H2O + NADP(+) → 2 H+ + acetate + NADPH  (mitochondrion)
   Genes: KLMA_20672

12. Isocitrate:NADP+ oxidoreductase
   2 H+ + NADP(+) + isocitrate → NADPH + oxalosuccinate  (mitochondrion)
   Genes: KLMA_40470

13. oxalosuccinate carboxy-lyase (2-oxoglutarate-forming)
   oxalosuccinate → carbon dioxide + 2 H+ + 2-oxoglutarate  (mitochondrion)
   Genes: KLMA_40470

14. 2-oxoglutarate[m]+TDP[m]=>3-carboxy-1-hydroxypropyl-ThPP[m]+carbon dioxide[m]
   TDP + 2-oxoglutarate → carbon dioxide + H+ + 3-carboxy-1-hydroxypropyl-ThPP  (mitochondrion)
   Genes: KLMA_60541

15. 3-carboxy-1-hydroxypropyl-ThPP[m]+enzyme N6-(lipoyl)lysine[m]=>[dihydrolipoyllysine-residue succinyltransferase] S-succinyldihydrolipoyllysine[m]+TDP[m]
   3 H+ + enzyme N6-(lipoyl)lysine + 3-carboxy-1-hydroxypropyl-ThPP → TDP + [dihydrolipoyllysine-residue succinyltransferase] S-succinyldihydrolipoyllysine  (mitochondrion)
   Genes: KLMA_60541

16. pyruvate:thiamin diphosphate acetaldehydetransferase (decarboxylating)
   pyruvate + TDP → 2-(alpha-hydroxyethyl)thiamine diphosphate + carbon dioxide + H+  (mitochondrion)
   Genes: KLMA_20278 and KLMA_20172

17. 2-(alpha-hydroxyethyl)thiamine diphosphate[m]+enzyme N6-(lipoyl)lysine[m]=>[dihydrolipoyllysine-residue acetyltransferase] S-acetyldihydrolipoyllysine[m]+TDP[m]
   2-(alpha-hydroxyethyl)thiamine diphosphate + 2 H+ + enzyme N6-(lipoyl)lysine → TDP + [dihydrolipoyllysine-residue acetyltransferase] S-acetyldihydrolipoyllysine  (mitochondrion)
   Genes: KLMA_20278 and KLMA_20172

18. (S)-2-Acetolactate pyruvate-lyase (carboxylating)
   TDP + (S)-2-acetolactate → 2-(alpha-hydroxyethyl)thiamine diphosphate + 2 H+ + pyruvate  (mitochondrion)
   Genes: KLMA_30105

19. (2S,3R)-3-hydroxybutane-1,2,3-tricarboxylate pyruvate-lyase (succinate-forming)
   pyruvate + succinate → (2S,3R)-3-hydroxybutane-1,2,3-tricarboxylic acid  (mitochondrion)
   Genes: KLMA_70179

20. (2S,3R)-3-hydroxybutane-1,2,3-tricarboxylate pyruvate-lyase (succinate-forming)
   (2S,3R)-3-hydroxybutane-1,2,3-tricarboxylic acid → pyruvate + succinate  (mitochondrion)
   Genes: KLMA_70179

21. (2S,3R)-3-hydroxybutane-1,2,3-tricarboxylate pyruvate-lyase (succinate-forming)
   pyruvate + succinate → (2S,3R)-3-hydroxybutane-1,2,3-tricarboxylic acid  (mitochondrion)
   Genes: KLMA_70429

22. (2S,3R)-3-hydroxybutane-1,2,3-tricarboxylate pyruvate-lyase (succinate-forming)
   (2S,3R)-3-hydroxybutane-1,2,3-tricarboxylic acid → pyruvate + succinate  (mitochondrion)
   Genes: KLMA_70429

23. 2-Acetolactate pyruvate-lyase (carboxylating)
   2-(alpha-hydroxyethyl)thiamine diphosphate + 2 H+ + pyruvate → TDP + 2-acetyllactic acid  (mitochondrion)
   Genes: KLMA_30105

24. (S)-2-Acetolactate pyruvate-lyase (carboxylating)
   TDP + (S)-2-acetolactate → 2-(alpha-hydroxyethyl)thiamine diphosphate + 2 H+ + pyruvate  (mitochondrion)
   Genes: KLMA_30148

25. 2-Acetolactate pyruvate-lyase (carboxylating)
   2-(alpha-hydroxyethyl)thiamine diphosphate + 2 H+ + pyruvate → TDP + 2-acetyllactic acid  (mitochondrion)
   Genes: KLMA_30148

26. pyruvate:pyruvate acetaldehydetransferase (decarboxylating);
   H+ + 2 pyruvate → carbon dioxide + (S)-2-acetolactate  (mitochondrion)
   Genes: KLMA_30148 and KLMA_30105

27. (S)-2-Acetolactate methylmutase
   (S)-2-acetolactate → 3-hydroxy-3-methyl-2-oxobutanoic acid  (mitochondrion)
   Genes: KLMA_30631

28. (R)-2,3-Dihydroxy-3-methylbutanoate:NADP+ oxidoreductase (isomerizing)
   H+ + NADPH + 3-hydroxy-3-methyl-2-oxobutanoic acid → NADP(+) + (R)-2,3-dihydroxy-3-methylbutanoate  (mitochondrion)
   Genes: KLMA_30631

29. (R)-2,3-Dihydroxy-3-methylbutanoate:NADP+ oxidoreductase (isomerizing)
   NADP(+) + (R)-2,3-dihydroxy-3-methylbutanoate → H+ + NADPH + 3-hydroxy-3-methyl-2-oxobutanoic acid  (mitochondrion)
   Genes: KLMA_30631

30. (S)-2-Acetolactate methylmutase
   3-hydroxy-3-methyl-2-oxobutanoic acid → (S)-2-acetolactate  (mitochondrion)
   Genes: KLMA_30631

31. (R)-2,3-Dihydroxy-3-methylbutanoate hydro-lyase
   (R)-2,3-dihydroxy-3-methylbutanoate → H2O + 3-methyl-2-oxobutanoate  (mitochondrion)
   Genes: KLMA_40259

32. L-Valine:2-oxoglutarate aminotransferase
   L-glutamate + 3-methyl-2-oxobutanoate → 2-oxoglutarate + L-valine  (mitochondrion)
   Genes: KLMA_10514

33. L-Alanine:2-oxoglutarate aminotransferase
   2-oxoglutarate + L-alanine → pyruvate + L-glutamate  (mitochondrion)
   Genes: KLMA_40139

34. L-Alanine:2-oxoglutarate aminotransferase
   pyruvate + L-glutamate → 2-oxoglutarate + L-alanine  (mitochondrion)
   Genes: KLMA_40139

35. L-Aspartate:2-oxoglutarate aminotransferase
   2-oxoglutarate + L-aspartate → oxaloacetate + L-glutamate  (mitochondrion)
   Genes: KLMA_20153

36. L-Aspartate:2-oxoglutarate aminotransferase
   oxaloacetate + L-glutamate → 2-oxoglutarate + L-aspartate  (mitochondrion)
   Genes: KLMA_20153

37. L-Aspartate:2-oxoglutarate aminotransferase
   2-oxoglutarate + L-aspartate → oxaloacetate + L-glutamate  (mitochondrion)
   Genes: KLMA_40083

38. L-Aspartate:2-oxoglutarate aminotransferase
   oxaloacetate + L-glutamate → 2-oxoglutarate + L-aspartate  (mitochondrion)
   Genes: KLMA_40083

39. L-Leucine:2-oxoglutarate aminotransferase
   2-oxoglutarate + L-leucine → L-glutamate + 4-methyl-2-oxopentanoate  (mitochondrion)
   Genes: KLMA_10514

40. L-Leucine:2-oxoglutarate aminotransferase
   L-glutamate + 4-methyl-2-oxopentanoate → 2-oxoglutarate + L-leucine  (mitochondrion)
   Genes: KLMA_10514

41. L-Valine:2-oxoglutarate aminotransferase
   2-oxoglutarate + L-valine → L-glutamate + 3-methyl-2-oxobutanoate  (mitochondrion)
   Genes: KLMA_10514

42. acetyl-CoA:3-methyl-2-oxobutanoate C-acetyltransferase (thioester-hydrolysing, carboxymethyl-forming);
   H2O + acetyl-CoA + 3-methyl-2-oxobutanoate → H+ + coenzyme A + 2-isopropylmalate  (mitochondrion)
   Genes: KLMA_50402

43. 2-Isopropylmalate hydro-lyase
   2-isopropylmalate → H2O + 2-isopropylmaleic acid  (mitochondrion)
   Genes: KLMA_50154

44. 2-Isopropylmalate hydro-lyase
   H2O + 2-isopropylmaleic acid → 2-isopropylmalate  (mitochondrion)
   Genes: KLMA_50154

45. 3-Isopropylmalate hydro-lyase
   H2O + 2-isopropylmaleic acid → (2R,3S)-3-isopropylmalate  (mitochondrion)
   Genes: KLMA_50154

46. 3-Isopropylmalate hydro-lyase
   (2R,3S)-3-isopropylmalate → H2O + 2-isopropylmaleic acid  (mitochondrion)
   Genes: KLMA_50154

47. 3-Isopropylmalate:NAD+ oxidoreductase
   NAD + (2R,3S)-3-isopropylmalate → H+ + NADH + (2S)-2-isopropyl-3-oxosuccinate  (mitochondrion)
   Genes: KLMA_20483

48. (2S)-2-isopropyl-3-oxosuccinate[m]=>4-methyl-2-oxopentanoate[m]+carbon dioxide[m]
   H+ + (2S)-2-isopropyl-3-oxosuccinate → carbon dioxide + 4-methyl-2-oxopentanoate  (mitochondrion)
   Genes: KLMA_20483

49. 3-Isopropylmalate:NAD+ oxidoreductase
   H+ + NADH + (2S)-2-isopropyl-3-oxosuccinate → NAD + (2R,3S)-3-isopropylmalate  (mitochondrion)
   Genes: KLMA_20483

50. acetyl-CoA:3-methyl-2-oxobutanoate C-acetyltransferase (thioester-hydrolysing, carboxymethyl-forming);
   H2O + acetyl-CoA + 3-methyl-2-oxobutanoate → H+ + coenzyme A + 2-isopropylmalate  (mitochondrion)
   Genes: KLMA_60226

51. 5,10-Methylenetetrahydrofolate:3-methyl-2-oxobutanoate hydroxymethyltransferase
   2 H+ + H2O + 5,10-methylenetetrahydrofolate + 3-methyl-2-oxobutanoate → THF + 2-dehydropantoate  (mitochondrion)
   Genes: KLMA_10804

52. glycine synthase;
   NAD + L-glycine + THF → carbon dioxide + 2 H+ + NADH + 5,10-methylenetetrahydrofolate + ammonium  (mitochondrion)
   Genes: KLMA_50231

53. 5,10-Methylenetetrahydrofolate:glycine hydroxymethyltransferase
   2 H+ + H2O + 5,10-methylenetetrahydrofolate + L-glycine → THF + L-serine  (mitochondrion)
   Genes: KLMA_50050

54. 5,10-Methylenetetrahydrofolate:glycine hydroxymethyltransferase
   THF + L-serine → 2 H+ + H2O + 5,10-methylenetetrahydrofolate + L-glycine  (mitochondrion)
   Genes: KLMA_50050

55. 5,10-Methylenetetrahydrofolate:glycine hydroxymethyltransferase
   2 H+ + H2O + 5,10-methylenetetrahydrofolate + L-glycine → THF + L-serine  (mitochondrion)
   Genes: KLMA_20305

56. 5,10-Methylenetetrahydrofolate:glycine hydroxymethyltransferase
   THF + L-serine → 2 H+ + H2O + 5,10-methylenetetrahydrofolate + L-glycine  (mitochondrion)
   Genes: KLMA_20305

57. 5,10-methylenetetrahydrofolate:NADP+ oxidoreductase
   NADP(+) + 5,10-methylenetetrahydrofolate → NADPH + 5,10-methenyl-THF  (mitochondrion)
   Genes: KLMA_60087

58. 5,10-methylenetetrahydrofolate:NADP+ oxidoreductase
   NADPH + 5,10-methenyl-THF → NADP(+) + 5,10-methylenetetrahydrofolate  (mitochondrion)
   Genes: KLMA_60087

59. 5,10-methylenetetrahydrofolate:NADP+ oxidoreductase
   NADP(+) + 5,10-methylenetetrahydrofolate → NADPH + 5,10-methenyl-THF  (mitochondrion)
   Genes: KLMA_70359

60. 5,10-methylenetetrahydrofolate:NADP+ oxidoreductase
   NADPH + 5,10-methenyl-THF → NADP(+) + 5,10-methylenetetrahydrofolate  (mitochondrion)
   Genes: KLMA_70359

61. Isocitrate:NADP+ oxidoreductase
   2 H+ + NADP(+) + isocitrate → NADPH + oxalosuccinate  (mitochondrion)
   Genes: KLMA_30149

62. oxalosuccinate carboxy-lyase (2-oxoglutarate-forming)
   oxalosuccinate → carbon dioxide + 2 H+ + 2-oxoglutarate  (mitochondrion)
   Genes: KLMA_30149

63. L-Isoleucine:2-oxoglutarate aminotransferase
   2-oxoglutarate + L-isoleucine → L-glutamate + (S)-3-methyl-2-oxopentanoate  (mitochondrion)
   Genes: KLMA_10514

64. L-Isoleucine:2-oxoglutarate aminotransferase
   L-glutamate + (S)-3-methyl-2-oxopentanoate → 2-oxoglutarate + L-isoleucine  (mitochondrion)
   Genes: KLMA_10514

65. acetyl-CoA:2-oxoglutarate C-acetyltransferase (thioester-hydrolysing, carboxymethyl forming)
   H2O + acetyl-CoA + 2-oxoglutarate → H+ + coenzyme A + homocitrate  (mitochondrion)
   Genes: KLMA_10771

66. 2-Hydroxybutane-1,2,4-tricarboxylate hydro-lyase
   homocitrate → H2O + but-1-ene-1,2,4-tricarboxylic acid  (mitochondrion)
   Genes: KLMA_30527

67. 2-Hydroxybutane-1,2,4-tricarboxylate hydro-lyase
   H2O + but-1-ene-1,2,4-tricarboxylic acid → homocitrate  (mitochondrion)
   Genes: KLMA_30527

68. Homoisocitrate hydro-lyase
   H2O + but-1-ene-1,2,4-tricarboxylic acid → homoisocitrate  (mitochondrion)
   Genes: KLMA_30527

69. (1R,2S)-1-hydroxybutane-1,2,4-tricarboxylate:NAD+ oxidoreductase (decarboxylating)
   NAD + homoisocitrate → carbon dioxide + NADH + 2-oxoadipic acid  (mitochondrion)
   Genes: KLMA_80130

70. 2-Oxoadipate:lipoamde 2-oxidoreductase(decarboxylating and acceptor-succinylating)
   2 H+ + enzyme N6-(lipoyl)lysine + 2-oxoadipic acid → carbon dioxide + [dihydrolipoyllysine-residue succinyltransferase] S-glutaryldihydrolipoyllysine  (mitochondrion)
   Genes: KLMA_60541

71. Glutaryl-CoA:dihydrolipoamide S-succinyltransferase
   coenzyme A + [dihydrolipoyllysine-residue succinyltransferase] S-glutaryldihydrolipoyllysine → enzyme N6-(dihydrolipoyl)lysine + glutaryl-CoA  (mitochondrion)
   Genes: KLMA_50493

72. Glutaryl-CoA:dihydrolipoamide S-succinyltransferase
   enzyme N6-(dihydrolipoyl)lysine + glutaryl-CoA → coenzyme A + [dihydrolipoyllysine-residue succinyltransferase] S-glutaryldihydrolipoyllysine  (mitochondrion)
   Genes: KLMA_50493

73. acetyl-CoA:enzyme N6-(dihydrolipoyl)lysine S-acetyltransferase
   acetyl-CoA + enzyme N6-(dihydrolipoyl)lysine → [dihydrolipoyllysine-residue acetyltransferase] S-acetyldihydrolipoyllysine + coenzyme A  (mitochondrion)
   Genes: KLMA_60529

74. acetyl-CoA:enzyme N6-(dihydrolipoyl)lysine S-acetyltransferase
   [dihydrolipoyllysine-residue acetyltransferase] S-acetyldihydrolipoyllysine + coenzyme A → acetyl-CoA + enzyme N6-(dihydrolipoyl)lysine  (mitochondrion)
   Genes: KLMA_60529

75. acetyl-CoA:oxaloacetate C-acetyltransferase (thioester-hydrolysing)
   H2O + acetyl-CoA + oxaloacetate → H+ + coenzyme A + citrate  (mitochondrion)
   Genes: KLMA_20105

76. citrate hydro-lyase (cis-aconitate-forming)
   citrate → H2O + cis-aconitate  (mitochondrion)
   Genes: KLMA_10153

77. citrate hydro-lyase (cis-aconitate-forming)
   H2O + cis-aconitate → citrate  (mitochondrion)
   Genes: KLMA_10153

78. citrate hydro-lyase (cis-aconitate-forming)
   citrate → H2O + cis-aconitate  (mitochondrion)
   Genes: KLMA_30312

79. citrate hydro-lyase (cis-aconitate-forming)
   H2O + cis-aconitate → citrate  (mitochondrion)
   Genes: KLMA_30312

80. isocitrate hydro-lyase (cis-aconitate-forming)
   H2O + cis-aconitate → isocitrate  (mitochondrion)
   Genes: KLMA_10153

81. Isocitrate:NAD+ oxidoreductase (decarboxylating)
   NAD + isocitrate → carbon dioxide + NADH + 2-oxoglutarate  (mitochondrion)
   Genes: KLMA_80139

82. acetyl-CoA:2-oxoglutarate C-acetyltransferase (thioester-hydrolysing, carboxymethyl forming)
   H2O + acetyl-CoA + 2-oxoglutarate → H+ + coenzyme A + homocitrate  (mitochondrion)
   Genes: KLMA_60493

83. L-erythro-4-hydroxyglutamate:2-oxoglutarate aminotransferase
   2-oxoglutarate + erythro-4-hydroxy-L-glutamic acid → H+ + L-glutamate + D-4-hydroxy-2-oxoglutarate  (mitochondrion)
   Genes: KLMA_20153

84. L-Glutamate 5-semialdehyde:NAD+ oxidoreductase
   2 H+ + NADH + L-glutamate → H2O + NAD + L-glutamic 5-semialdehyde  (mitochondrion)
   Genes: KLMA_30424

85. L-Glutamate 5-semialdehyde:NAD+ oxidoreductase
   H2O + NAD + L-glutamic 5-semialdehyde → 2 H+ + NADH + L-glutamate  (mitochondrion)
   Genes: KLMA_30424

86. acetyl-CoA:L-glutamate N-acetyltransferase
   acetyl-CoA + L-glutamate → H+ + coenzyme A + N-acetyl-L-glutamate  (mitochondrion)
   Genes: KLMA_20817

87. ATP:N-acetyl-L-glutamate 5-phosphotransferase
   ATP + N-acetyl-L-glutamate → ADP + N-acetyl-L-gamma-glutamyl phosphate  (mitochondrion)
   Genes: KLMA_70175

88. N-Acetyl-L-glutamate-5-semialdehyde:NADP+ 5-oxidoreductase (phosphrylating)
   H+ + NADPH + N-acetyl-L-gamma-glutamyl phosphate → NADP(+) + phosphate + 2-acetamido-5-oxopentanoate  (mitochondrion)
   Genes: KLMA_70175

89. N2-Acetyl-L-ornithine:2-oxoglutarate aminotransferase
   L-glutamate + 2-acetamido-5-oxopentanoate → 2-oxoglutarate + N(2)-acetyl-L-ornithine  (mitochondrion)
   Genes: KLMA_80395

90. L-erythro-4-hydroxyglutamate:2-oxoglutarate aminotransferase
   2-oxoglutarate + erythro-4-hydroxy-L-glutamic acid → H+ + L-glutamate + D-4-hydroxy-2-oxoglutarate  (mitochondrion)
   Genes: KLMA_40083

91. acetyl-CoA:L-glutamate N-acetyltransferase
   acetyl-CoA + L-glutamate → H+ + coenzyme A + N-acetyl-L-glutamate  (mitochondrion)
   Genes: KLMA_60181

92. N2-Acetyl-L-ornithine:L-glutamate N-acetyltransferase
   L-glutamate + N(2)-acetyl-L-ornithine → H+ + N-acetyl-L-glutamate + L-ornithine  (mitochondrion)
   Genes: KLMA_60181

93. L-Kynurenine:2-oxoglutarate aminotransferase
   L-glutamate + 4-(2-aminophenyl)-2,4-dioxobutanoate → H+ + 2-oxoglutarate + L-kynurenine  (mitochondrion)
   Genes: KLMA_50067

94. 3-Hydroxy-L-kynurenine:2-oxoglutarate aminotransferase
   2-oxoglutarate + 3-hydroxy-L-kynurenine → L-glutamate + 4-(2-amino-3-hydroxyphenyl)-2,4-dioxobutanoate  (mitochondrion)
   Genes: KLMA_50067

95. L-glutamate:tRNA(Glu) ligase (AMP-forming)
   ATP + L-glutamate + tRNA(Glu), mitochondrial → diphosphate + AMP + Glu-tRNA(Glu)  (mitochondrion)
   Genes: KLMA_30709

96. L-glutamate:tRNA(Glu) ligase (AMP-forming)
   ATP + L-glutamate + tRNA(Glu), mitochondrial → diphosphate + AMP + Glu-tRNA(Glu)  (mitochondrion)
   Genes: KLMA_20351

97. L-Kynurenine:2-oxoglutarate aminotransferase
   H+ + 2-oxoglutarate + L-kynurenine → L-glutamate + 4-(2-aminophenyl)-2,4-dioxobutanoate  (mitochondrion)
   Genes: KLMA_50067

98. (S)-Lactaldehyde:NADP+ oxidoreductase
   NADP(+) + (S)-lactaldehyde → H+ + NADPH + methylglyoxal  (mitochondrion)
   Genes: KLMA_30018

99. (R)-Lactaldehyde:NAD+ oxidoreductase
   H+ + NADH + methylglyoxal → NAD + (R)-lactaldehyde  (mitochondrion)
   Genes: KLMA_10097

100. (R)-Lactaldehyde:NAD+ oxidoreductase
   NAD + (R)-lactaldehyde → H+ + NADH + methylglyoxal  (mitochondrion)
   Genes: KLMA_10097

101. (R)-S-Lactoylglutathione methylglyoxal-lyase (isomerizing)
   glutathione + methylglyoxal → (R)-S-lactoylglutathione  (mitochondrion)
   Genes: KLMA_60462

102. (R)-S-Lactoylglutathione hydrolase
   H2O + (R)-S-lactoylglutathione → H+ + (R)-lactate + glutathione  (mitochondrion)
   Genes: KLMA_30243

103. (R)-Lactate:ferricytochrome-c 2-oxidoreductase
   2 ferricytochrome c + (R)-lactate → 2 H+ + pyruvate + 2 ferrocytochrome c  (mitochondrion)
   Genes: KLMA_10649

104. ferrocytochrome-c:hydrogen-peroxide oxidoreductase
   2 H+ + 2 ferrocytochrome c + hydrogen peroxide → 2 H2O + 2 ferricytochrome c  (mitochondrion)
   Genes: KLMA_50260

105. (S)-Lactate:ferricytochrome-c 2-oxidoreductase
   (S)-lactate + 2 ferricytochrome c → 2 H+ + pyruvate + 2 ferrocytochrome c  (mitochondrion)
   Genes: KLMA_10621

106. pyruvate:2-oxobutanoate acetaldehydetransferase (decarboxylating)
   H+ + pyruvate + 2-oxobutanoate → carbon dioxide + (S)-2-acetyl-2-hydroxybutanoate  (mitochondrion)
   Genes: KLMA_30148 and KLMA_30105

107. (S)-2-Aceto-2-hydroxybutanoate:NADP+ oxidoreductase (isomerizing)
   (S)-2-acetyl-2-hydroxybutanoate → (R)-3-hydroxy-3-methyl-2-oxopentanoate  (mitochondrion)
   Genes: KLMA_30631

108. (R)-2,3-Dihydroxy-3-methylpentanoate:NADP+ oxidoreductase (isomerizing)
   H+ + NADPH + (R)-3-hydroxy-3-methyl-2-oxopentanoate → NADP(+) + (2R,3R)-2,3-dihydroxy-3-methylpentanoate  (mitochondrion)
   Genes: KLMA_30631

109. (R)-2,3-Dihydroxy-3-methylpentanoate:NADP+ oxidoreductase (isomerizing)
   NADP(+) + (2R,3R)-2,3-dihydroxy-3-methylpentanoate → H+ + NADPH + (R)-3-hydroxy-3-methyl-2-oxopentanoate  (mitochondrion)
   Genes: KLMA_30631

110. (S)-2-Aceto-2-hydroxybutanoate:NADP+ oxidoreductase (isomerizing)
   (R)-3-hydroxy-3-methyl-2-oxopentanoate → (S)-2-acetyl-2-hydroxybutanoate  (mitochondrion)
   Genes: KLMA_30631

111. (R)-2,3-Dihydroxy-3-methylpentanoate hydro-lyase
   (2R,3R)-2,3-dihydroxy-3-methylpentanoate → H2O + (S)-3-methyl-2-oxopentanoate  (mitochondrion)
   Genes: KLMA_40259

112. (S)-Lactaldehyde:NADP+ oxidoreductase
   NADP(+) + (S)-lactaldehyde → H+ + NADPH + methylglyoxal  (mitochondrion)
   Genes: KLMA_60481

113. (S)-Lactaldehyde:NADP+ oxidoreductase
   H+ + NADPH + methylglyoxal → NADP(+) + (S)-lactaldehyde  (mitochondrion)
   Genes: KLMA_30018

114. Butyryl-[acyl-carrier protein]:malonyl-CoA C-acyltransferase(decarboxylating, oxoacyl- and enoyl-reducing and thioester-hydrolysing)
   NADP(+) + butyryl-[acp] → H+ + NADPH + but-2-enoyl-[acp]  (mitochondrion)
   Genes: KLMA_60271

115. (3R)-3-Hydroxybutanoyl-[acyl-carrier-protein] hydro-lyase
   H2O + but-2-enoyl-[acp] → (3R)-3-hydroxybutanoyl-[acp]  (mitochondrion)
   Genes: KLMA_40526

116. (3R)-3-Hydroxybutanoyl-[acyl-carrier-protein] hydro-lyase
   (3R)-3-hydroxybutanoyl-[acp] → H2O + but-2-enoyl-[acp]  (mitochondrion)
   Genes: KLMA_40526

117. Butyryl-[acyl-carrier protein]:malonyl-CoA C-acyltransferase(decarboxylating, oxoacyl- and enoyl-reducing)
   H+ + NADH + but-2-enoyl-[acp] → NAD + butyryl-[acp]  (mitochondrion)
   Genes: KLMA_40526

118. Butyryl-[acyl-carrier protein]:malonyl-CoA C-acyltransferase(decarboxylating, oxoacyl- and enoyl-reducing)
   NAD + butyryl-[acp] → H+ + NADH + but-2-enoyl-[acp]  (mitochondrion)
   Genes: KLMA_40526

119. Butyryl-[acyl-carrier protein]:malonyl-CoA C-acyltransferase(decarboxylating, oxoacyl- and enoyl-reducing)
   H+ + NADH + but-2-enoyl-[acp] → NAD + butyryl-[acp]  (mitochondrion)
   Genes: KLMA_70219

120. Butyryl-[acyl-carrier protein]:malonyl-CoA C-acyltransferase(decarboxylating, oxoacyl- and enoyl-reducing)
   NAD + butyryl-[acp] → H+ + NADH + but-2-enoyl-[acp]  (mitochondrion)
   Genes: KLMA_70219

121. Butyryl-[acyl-carrier protein]:malonyl-CoA C-acyltransferase(decarboxylating, oxoacyl- and enoyl-reducing and thioester-hydrolysing)
   H+ + NADPH + but-2-enoyl-[acp] → NADP(+) + butyryl-[acp]  (mitochondrion)
   Genes: KLMA_60271

122. (3R)-3-Hydroxybutanoyl-[acyl-carrier protein]:NADP+ oxidoreductase
   NADP(+) + (3R)-3-hydroxybutanoyl-[acp] → H+ + NADPH + acetoacetyl-[acp]  (mitochondrion)
   Genes: KLMA_70219

123. (3R)-3-Hydroxybutanoyl-[acyl-carrier protein]:NADP+ oxidoreductase
   H+ + NADPH + acetoacetyl-[acp] → NADP(+) + (3R)-3-hydroxybutanoyl-[acp]  (mitochondrion)
   Genes: KLMA_70219

124. (3R)-3-Hydroxydecanoyl-[acyl-carrier-protein]:NADP+ oxidoreductase
   NADP(+) + (3R)-3-hydroxydecanoyl-[acp] → H+ + NADPH + 3-oxodecanoyl-[acp]  (mitochondrion)
   Genes: KLMA_70219

125. (3R)-3-Hydroxydecanoyl-[acyl-carrier-protein]:NADP+ oxidoreductase
   H+ + NADPH + 3-oxodecanoyl-[acp] → NADP(+) + (3R)-3-hydroxydecanoyl-[acp]  (mitochondrion)
   Genes: KLMA_70219

126. Dodecanoyl-[acyl-carrier protein]: malonyl-CoA C-acyltransferase(decarboxylating, oxoacyl- and enoyl-reducing and thioester-hydrolysing)
   NADP(+) + dodecanoyl-[acp] → H+ + NADPH + trans-dodec-2-enoyl-[acp]  (mitochondrion)
   Genes: KLMA_60271

127. Dodecanoyl-[acyl-carrier protein]:malonyl-CoA C-acyltransferase(decarboxylating, oxoacyl- and enoyl-reducing)
   H+ + NADH + trans-dodec-2-enoyl-[acp] → NAD + dodecanoyl-[acp]  (mitochondrion)
   Genes: KLMA_40526

128. Dodecanoyl-[acyl-carrier protein]:malonyl-CoA C-acyltransferase(decarboxylating, oxoacyl- and enoyl-reducing)
   NAD + dodecanoyl-[acp] → H+ + NADH + trans-dodec-2-enoyl-[acp]  (mitochondrion)
   Genes: KLMA_40526

129. Dodecanoyl-[acyl-carrier protein]:malonyl-CoA C-acyltransferase(decarboxylating, oxoacyl- and enoyl-reducing)
   H+ + NADH + trans-dodec-2-enoyl-[acp] → NAD + dodecanoyl-[acp]  (mitochondrion)
   Genes: KLMA_70219

130. Dodecanoyl-[acyl-carrier protein]:malonyl-CoA C-acyltransferase(decarboxylating, oxoacyl- and enoyl-reducing)
   NAD + dodecanoyl-[acp] → H+ + NADH + trans-dodec-2-enoyl-[acp]  (mitochondrion)
   Genes: KLMA_70219

131. Dodecanoyl-[acyl-carrier protein]: malonyl-CoA C-acyltransferase(decarboxylating, oxoacyl- and enoyl-reducing and thioester-hydrolysing)
   H+ + NADPH + trans-dodec-2-enoyl-[acp] → NADP(+) + dodecanoyl-[acp]  (mitochondrion)
   Genes: KLMA_60271

132. Hexanoyl-[acyl-carrier protein]:oxoacyl- and enoyl-reducing and thioester-hydrolysing)
   NADP(+) + hexanoyl-[acp] → H+ + NADPH + trans-hex-2-enoyl-[acp]  (mitochondrion)
   Genes: KLMA_60271

133. (3R)-3-Hydroxybutanoyl-[acyl-carrier-protein] hydro-lyase
   H2O + trans-hex-2-enoyl-[acp] → (R)-3-hydroxyhexanoyl-[acp]  (mitochondrion)
   Genes: KLMA_40526

134. (3R)-3-Hydroxybutanoyl-[acyl-carrier-protein] hydro-lyase
   (R)-3-hydroxyhexanoyl-[acp] → H2O + trans-hex-2-enoyl-[acp]  (mitochondrion)
   Genes: KLMA_40526

135. (3R)-3-Hydroxybutanoyl-[acyl-carrier-protein] hydro-lyase
   H2O + trans-hex-2-enoyl-[acp] → (R)-3-hydroxyhexanoyl-[acp]  (mitochondrion)
   Genes: KLMA_70219

136. (3R)-3-Hydroxybutanoyl-[acyl-carrier-protein] hydro-lyase
   (R)-3-hydroxyhexanoyl-[acp] → H2O + trans-hex-2-enoyl-[acp]  (mitochondrion)
   Genes: KLMA_70219

137. Hexanoyl-[acyl-carrier protein]:malonyl-CoA C-acyltransferase(decarboxylating, oxoacyl- and enoyl-reducing)
   H+ + NADH + trans-hex-2-enoyl-[acp] → NAD + hexanoyl-[acp]  (mitochondrion)
   Genes: KLMA_40526

138. Hexanoyl-[acyl-carrier protein]:malonyl-CoA C-acyltransferase(decarboxylating, oxoacyl- and enoyl-reducing)
   NAD + hexanoyl-[acp] → H+ + NADH + trans-hex-2-enoyl-[acp]  (mitochondrion)
   Genes: KLMA_40526

139. Hexanoyl-[acyl-carrier protein]:malonyl-CoA C-acyltransferase(decarboxylating, oxoacyl- and enoyl-reducing)
   H+ + NADH + trans-hex-2-enoyl-[acp] → NAD + hexanoyl-[acp]  (mitochondrion)
   Genes: KLMA_70219

140. Hexanoyl-[acyl-carrier protein]:malonyl-CoA C-acyltransferase(decarboxylating, oxoacyl- and enoyl-reducing)
   NAD + hexanoyl-[acp] → H+ + NADH + trans-hex-2-enoyl-[acp]  (mitochondrion)
   Genes: KLMA_70219

141. Hexanoyl-[acyl-carrier protein]:oxoacyl- and enoyl-reducing and thioester-hydrolysing)
   H+ + NADPH + trans-hex-2-enoyl-[acp] → NADP(+) + hexanoyl-[acp]  (mitochondrion)
   Genes: KLMA_60271

142. Octanoyl-[acyl-carrier protein]:malonyl-CoA C-acyltransferase(decarboxylating, oxoacyl- and enoyl-reducing and thioester-hydrolysing)
   NADP(+) + octanoyl-ACP → H+ + NADPH + trans-oct-2-enoyl-[acp]  (mitochondrion)
   Genes: KLMA_60271

143. (3R)-3-Hydroxybutanoyl-[acyl-carrier-protein] hydro-lyase;
   H2O + trans-oct-2-enoyl-[acp] → (3R)-3-hydroxyoctanoyl-[acp]  (mitochondrion)
   Genes: KLMA_40526

144. (3R)-3-Hydroxybutanoyl-[acyl-carrier-protein] hydro-lyase;
   (3R)-3-hydroxyoctanoyl-[acp] → H2O + trans-oct-2-enoyl-[acp]  (mitochondrion)
   Genes: KLMA_40526

145. (3R)-3-Hydroxybutanoyl-[acyl-carrier-protein] hydro-lyase;
   H2O + trans-oct-2-enoyl-[acp] → (3R)-3-hydroxyoctanoyl-[acp]  (mitochondrion)
   Genes: KLMA_70219

146. (3R)-3-Hydroxybutanoyl-[acyl-carrier-protein] hydro-lyase;
   (3R)-3-hydroxyoctanoyl-[acp] → H2O + trans-oct-2-enoyl-[acp]  (mitochondrion)
   Genes: KLMA_70219

147. Octanoyl-[acyl-carrier protein]:malonyl-CoA C-acyltransferase(decarboxylating, oxoacyl- and enoyl-reducing)
   H+ + NADH + trans-oct-2-enoyl-[acp] → NAD + octanoyl-ACP  (mitochondrion)
   Genes: KLMA_40526

148. Octanoyl-[acyl-carrier protein]:malonyl-CoA C-acyltransferase(decarboxylating, oxoacyl- and enoyl-reducing)
   NAD + octanoyl-ACP → H+ + NADH + trans-oct-2-enoyl-[acp]  (mitochondrion)
   Genes: KLMA_40526

149. Octanoyl-[acyl-carrier protein]:malonyl-CoA C-acyltransferase(decarboxylating, oxoacyl- and enoyl-reducing)
   H+ + NADH + trans-oct-2-enoyl-[acp] → NAD + octanoyl-ACP  (mitochondrion)
   Genes: KLMA_70219

150. Octanoyl-[acyl-carrier protein]:malonyl-CoA C-acyltransferase(decarboxylating, oxoacyl- and enoyl-reducing)
   NAD + octanoyl-ACP → H+ + NADH + trans-oct-2-enoyl-[acp]  (mitochondrion)
   Genes: KLMA_70219

151. Octanoyl-[acyl-carrier protein]:malonyl-CoA C-acyltransferase(decarboxylating, oxoacyl- and enoyl-reducing and thioester-hydrolysing)
   H+ + NADPH + trans-oct-2-enoyl-[acp] → NADP(+) + octanoyl-ACP  (mitochondrion)
   Genes: KLMA_60271

152. Decanoyl-[acyl-carrier protein]:malonyl-CoA C-acyltransferase(decarboxylating, oxoacyl- and enoyl-reducing and thioester-hydrolysing)
   NADP(+) + decanoyl-[acp] → H+ + NADPH + trans-dec-2-enoyl-[acp]  (mitochondrion)
   Genes: KLMA_60271

153. (3R)-3-Hydroxybutanoyl-[acyl-carrier-protein] hydro-lyase
   H2O + trans-dec-2-enoyl-[acp] → (3R)-3-hydroxydecanoyl-[acp]  (mitochondrion)
   Genes: KLMA_40526

154. (3R)-3-Hydroxybutanoyl-[acyl-carrier-protein] hydro-lyase
   (3R)-3-hydroxydecanoyl-[acp] → H2O + trans-dec-2-enoyl-[acp]  (mitochondrion)
   Genes: KLMA_40526

155. (3R)-3-Hydroxybutanoyl-[acyl-carrier-protein] hydro-lyase
   H2O + trans-dec-2-enoyl-[acp] → (3R)-3-hydroxydecanoyl-[acp]  (mitochondrion)
   Genes: KLMA_70219

156. (3R)-3-Hydroxybutanoyl-[acyl-carrier-protein] hydro-lyase
   (3R)-3-hydroxydecanoyl-[acp] → H2O + trans-dec-2-enoyl-[acp]  (mitochondrion)
   Genes: KLMA_70219

157. Decanoyl-[acyl-carrier protein]:malonyl-CoA C-acyltransferase(decarboxylating, oxoacyl- and enoyl-reducing)
   H+ + NADH + trans-dec-2-enoyl-[acp] → NAD + decanoyl-[acp]  (mitochondrion)
   Genes: KLMA_40526

158. Decanoyl-[acyl-carrier protein]:malonyl-CoA C-acyltransferase(decarboxylating, oxoacyl- and enoyl-reducing)
   NAD + decanoyl-[acp] → H+ + NADH + trans-dec-2-enoyl-[acp]  (mitochondrion)
   Genes: KLMA_40526

159. Decanoyl-[acyl-carrier protein]:malonyl-CoA C-acyltransferase(decarboxylating, oxoacyl- and enoyl-reducing)
   H+ + NADH + trans-dec-2-enoyl-[acp] → NAD + decanoyl-[acp]  (mitochondrion)
   Genes: KLMA_70219

160. Decanoyl-[acyl-carrier protein]:malonyl-CoA C-acyltransferase(decarboxylating, oxoacyl- and enoyl-reducing)
   NAD + decanoyl-[acp] → H+ + NADH + trans-dec-2-enoyl-[acp]  (mitochondrion)
   Genes: KLMA_70219

161. Decanoyl-[acyl-carrier protein]:malonyl-CoA C-acyltransferase(decarboxylating, oxoacyl- and enoyl-reducing and thioester-hydrolysing)
   H+ + NADPH + trans-dec-2-enoyl-[acp] → NADP(+) + decanoyl-[acp]  (mitochondrion)
   Genes: KLMA_60271

162. Tetradecanoyl-[acyl-carrier protein]:malonyl-CoA C-acyltransferase(decarboxylating, oxoacyl- and enoyl-reducing and thioester-hydrolysing)
   NADP(+) + tetradecanoyl-[acp] → H+ + NADPH + trans-tetradec-2-enoyl-[acp]  (mitochondrion)
   Genes: KLMA_60271

163. (3R)-3-Hydroxypalmitoyl-[acyl-carrier-protein] hydro-lyase
   H2O + trans-tetradec-2-enoyl-[acp] → (3R)-3-hydroxytetradecanoyl-[acp]  (mitochondrion)
   Genes: KLMA_40526

164. (3R)-3-Hydroxypalmitoyl-[acyl-carrier-protein] hydro-lyase
   (3R)-3-hydroxytetradecanoyl-[acp] → H2O + trans-tetradec-2-enoyl-[acp]  (mitochondrion)
   Genes: KLMA_40526

165. (3R)-3-Hydroxypalmitoyl-[acyl-carrier-protein] hydro-lyase
   H2O + trans-tetradec-2-enoyl-[acp] → (3R)-3-hydroxytetradecanoyl-[acp]  (mitochondrion)
   Genes: KLMA_70219

166. (3R)-3-Hydroxypalmitoyl-[acyl-carrier-protein] hydro-lyase
   (3R)-3-hydroxytetradecanoyl-[acp] → H2O + trans-tetradec-2-enoyl-[acp]  (mitochondrion)
   Genes: KLMA_70219

167. Tetradecanoyl-[acyl-carrier protein]:malonyl-CoA C-acyltransferase(decarboxylating, oxoacyl- and enoyl-reducing)
   H+ + NADH + trans-tetradec-2-enoyl-[acp] → NAD + tetradecanoyl-[acp]  (mitochondrion)
   Genes: KLMA_40526

168. Tetradecanoyl-[acyl-carrier protein]:malonyl-CoA C-acyltransferase(decarboxylating, oxoacyl- and enoyl-reducing)
   NAD + tetradecanoyl-[acp] → H+ + NADH + trans-tetradec-2-enoyl-[acp]  (mitochondrion)
   Genes: KLMA_40526

169. Tetradecanoyl-[acyl-carrier protein]:malonyl-CoA C-acyltransferase(decarboxylating, oxoacyl- and enoyl-reducing)
   H+ + NADH + trans-tetradec-2-enoyl-[acp] → NAD + tetradecanoyl-[acp]  (mitochondrion)
   Genes: KLMA_70219

170. Tetradecanoyl-[acyl-carrier protein]:malonyl-CoA C-acyltransferase(decarboxylating, oxoacyl- and enoyl-reducing)
   NAD + tetradecanoyl-[acp] → H+ + NADH + trans-tetradec-2-enoyl-[acp]  (mitochondrion)
   Genes: KLMA_70219

171. Tetradecanoyl-[acyl-carrier protein]:malonyl-CoA C-acyltransferase(decarboxylating, oxoacyl- and enoyl-reducing and thioester-hydrolysing)
   H+ + NADPH + trans-tetradec-2-enoyl-[acp] → NADP(+) + tetradecanoyl-[acp]  (mitochondrion)
   Genes: KLMA_60271

172. Hexadecanoyl-[acyl-carrier protein:malonyl-CoA C-acyltransferase(decarboxylating, oxoacyl- and enoyl-reducing and thioester-hydrolysing)
   NADP(+) + hexadecanoyl-[acp] → H+ + NADPH + trans-hexadec-2-enoyl-[acp]  (mitochondrion)
   Genes: KLMA_60271

173. (3R)-3-Hydroxypalmitoyl-[acyl-carrier-protein] hydro-lyase
   H2O + trans-hexadec-2-enoyl-[acp] → (3R)-3-hydroxypalmitoyl-[acp]  (mitochondrion)
   Genes: KLMA_40526

174. (3R)-3-Hydroxypalmitoyl-[acyl-carrier-protein] hydro-lyase
   (3R)-3-hydroxypalmitoyl-[acp] → H2O + trans-hexadec-2-enoyl-[acp]  (mitochondrion)
   Genes: KLMA_40526

175. (3R)-3-Hydroxypalmitoyl-[acyl-carrier-protein] hydro-lyase
   H2O + trans-hexadec-2-enoyl-[acp] → (3R)-3-hydroxypalmitoyl-[acp]  (mitochondrion)
   Genes: KLMA_70219

176. (3R)-3-Hydroxypalmitoyl-[acyl-carrier-protein] hydro-lyase
   (3R)-3-hydroxypalmitoyl-[acp] → H2O + trans-hexadec-2-enoyl-[acp]  (mitochondrion)
   Genes: KLMA_70219

177. Hexadecanoyl-[acyl-carrier protein]:malonyl-CoA C-acyltransferase(decarboxylating, oxoacyl- and enoyl-reducing)
   H+ + NADH + trans-hexadec-2-enoyl-[acp] → NAD + hexadecanoyl-[acp]  (mitochondrion)
   Genes: KLMA_40526

178. Hexadecanoyl-[acyl-carrier protein]:malonyl-CoA C-acyltransferase(decarboxylating, oxoacyl- and enoyl-reducing)
   NAD + hexadecanoyl-[acp] → H+ + NADH + trans-hexadec-2-enoyl-[acp]  (mitochondrion)
   Genes: KLMA_40526

179. Hexadecanoyl-[acyl-carrier protein]:malonyl-CoA C-acyltransferase(decarboxylating, oxoacyl- and enoyl-reducing)
   H+ + NADH + trans-hexadec-2-enoyl-[acp] → NAD + hexadecanoyl-[acp]  (mitochondrion)
   Genes: KLMA_70219

180. Hexadecanoyl-[acyl-carrier protein]:malonyl-CoA C-acyltransferase(decarboxylating, oxoacyl- and enoyl-reducing)
   NAD + hexadecanoyl-[acp] → H+ + NADH + trans-hexadec-2-enoyl-[acp]  (mitochondrion)
   Genes: KLMA_70219

181. Hexadecanoyl-[acyl-carrier protein:malonyl-CoA C-acyltransferase(decarboxylating, oxoacyl- and enoyl-reducing and thioester-hydrolysing)
   H+ + NADPH + trans-hexadec-2-enoyl-[acp] → NADP(+) + hexadecanoyl-[acp]  (mitochondrion)
   Genes: KLMA_60271

182. hexadecanoyl-CoA:NADP+ trans-2-oxidoreductase;
   NADP(+) + palmitoyl-CoA → H+ + NADPH + hexadec-2-enoyl-CoA  (mitochondrion)
   Genes: KLMA_60271

183. hexadecanoyl-CoA:NADP+ trans-2-oxidoreductase;
   H+ + NADPH + hexadec-2-enoyl-CoA → NADP(+) + palmitoyl-CoA  (mitochondrion)
   Genes: KLMA_60271

184. trans-Dec-2-enoyl-CoA reductase
   NADP(+) + decanoyl-CoA → H+ + NADPH + trans-dec-2-enoyl-CoA  (mitochondrion)
   Genes: KLMA_60271

185. (S)-Hydroxydecanoyl-CoA hydro-lyase
   H2O + trans-dec-2-enoyl-CoA → (R)-3-hydroxydecanoyl-CoA  (mitochondrion)
   Genes: KLMA_70426

186. (S)-hydroxydecanoyl-CoA:NAD+ oxidoreductase
   NAD + (R)-3-hydroxydecanoyl-CoA → H+ + NADH + 3-oxodecanoyl-CoA  (mitochondrion)
   Genes: KLMA_70426

187. (S)-hydroxydecanoyl-CoA:NAD+ oxidoreductase
   H+ + NADH + 3-oxodecanoyl-CoA → NAD + (R)-3-hydroxydecanoyl-CoA  (mitochondrion)
   Genes: KLMA_70426

188. (S)-hydroxydecanoyl-CoA:NAD+ oxidoreductase
   NAD + (R)-3-hydroxydecanoyl-CoA → H+ + NADH + 3-oxodecanoyl-CoA  (mitochondrion)
   Genes: KLMA_30357

189. (S)-hydroxydecanoyl-CoA:NAD+ oxidoreductase
   H+ + NADH + 3-oxodecanoyl-CoA → NAD + (R)-3-hydroxydecanoyl-CoA  (mitochondrion)
   Genes: KLMA_30357

190. (S)-Hydroxydecanoyl-CoA hydro-lyase
   (R)-3-hydroxydecanoyl-CoA → H2O + trans-dec-2-enoyl-CoA  (mitochondrion)
   Genes: KLMA_70426

191. trans-Dec-2-enoyl-CoA reductase
   H+ + NADPH + trans-dec-2-enoyl-CoA → NADP(+) + decanoyl-CoA  (mitochondrion)
   Genes: KLMA_60271

192. trans-Dodec-2-enoyl-CoA reductase
   NADP(+) + lauroyl-CoA → H+ + NADPH + trans-dodec-2-enoyl-CoA  (mitochondrion)
   Genes: KLMA_60271

193. (S)-3-Hydroxydodecanoyl-CoA hydro-lyase
   H2O + trans-dodec-2-enoyl-CoA → (R)-3-hydroxylauroyl-CoA  (mitochondrion)
   Genes: KLMA_70426

194. (S)-3-Hydroxydodecanoyl-CoA hydro-lyase
   (R)-3-hydroxylauroyl-CoA → H2O + trans-dodec-2-enoyl-CoA  (mitochondrion)
   Genes: KLMA_70426

195. trans-Dodec-2-enoyl-CoA reductase
   H+ + NADPH + trans-dodec-2-enoyl-CoA → NADP(+) + lauroyl-CoA  (mitochondrion)
   Genes: KLMA_60271

196. trans-Hex-2-enoyl-CoA reductase
   NADP(+) + hexanoyl-CoA → H+ + NADPH + trans-hex-2-enoyl-CoA  (mitochondrion)
   Genes: KLMA_60271

197. (S)-Hydroxyhexanoyl-CoA hydro-lyase
   H2O + trans-hex-2-enoyl-CoA → (S)-hydroxyhexanoyl-CoA  (mitochondrion)
   Genes: KLMA_70426

198. (S)-hydroxyhexanoyl-CoA:NAD+ oxidoreductase
   NAD + (S)-hydroxyhexanoyl-CoA → H+ + NADH + 3-oxohexanoyl-CoA  (mitochondrion)
   Genes: KLMA_70426

199. (S)-hydroxyhexanoyl-CoA:NAD+ oxidoreductase
   H+ + NADH + 3-oxohexanoyl-CoA → NAD + (S)-hydroxyhexanoyl-CoA  (mitochondrion)
   Genes: KLMA_70426

200. (S)-hydroxyhexanoyl-CoA:NAD+ oxidoreductase
   NAD + (S)-hydroxyhexanoyl-CoA → H+ + NADH + 3-oxohexanoyl-CoA  (mitochondrion)
   Genes: KLMA_30357

201. (S)-hydroxyhexanoyl-CoA:NAD+ oxidoreductase
   H+ + NADH + 3-oxohexanoyl-CoA → NAD + (S)-hydroxyhexanoyl-CoA  (mitochondrion)
   Genes: KLMA_30357

202. (S)-Hydroxyhexanoyl-CoA hydro-lyase
   (S)-hydroxyhexanoyl-CoA → H2O + trans-hex-2-enoyl-CoA  (mitochondrion)
   Genes: KLMA_70426

203. trans-Hex-2-enoyl-CoA reductase
   H+ + NADPH + trans-hex-2-enoyl-CoA → NADP(+) + hexanoyl-CoA  (mitochondrion)
   Genes: KLMA_60271

204. trans-Oct-2-enoyl-CoA reductase
   NADP(+) + octanoyl-CoA → H+ + NADPH + trans-oct-2-enoyl-CoA  (mitochondrion)
   Genes: KLMA_60271

205. (S)-Hydroxyoctanoyl-CoA hydro-lyase
   H2O + trans-oct-2-enoyl-CoA → (S)-3-hydroxyoctanoyl-CoA  (mitochondrion)
   Genes: KLMA_70426

206. (S)-hydroxyoctanoyl-CoA:NAD+ oxidoreductase
   NAD + (S)-3-hydroxyoctanoyl-CoA → H+ + NADH + 3-oxooctanoyl-CoA  (mitochondrion)
   Genes: KLMA_70426

207. (S)-hydroxyoctanoyl-CoA:NAD+ oxidoreductase
   H+ + NADH + 3-oxooctanoyl-CoA → NAD + (S)-3-hydroxyoctanoyl-CoA  (mitochondrion)
   Genes: KLMA_70426

208. (S)-hydroxyoctanoyl-CoA:NAD+ oxidoreductase
   NAD + (S)-3-hydroxyoctanoyl-CoA → H+ + NADH + 3-oxooctanoyl-CoA  (mitochondrion)
   Genes: KLMA_30357

209. (S)-hydroxyoctanoyl-CoA:NAD+ oxidoreductase
   H+ + NADH + 3-oxooctanoyl-CoA → NAD + (S)-3-hydroxyoctanoyl-CoA  (mitochondrion)
   Genes: KLMA_30357

210. (S)-Hydroxyoctanoyl-CoA hydro-lyase
   (S)-3-hydroxyoctanoyl-CoA → H2O + trans-oct-2-enoyl-CoA  (mitochondrion)
   Genes: KLMA_70426

211. trans-Oct-2-enoyl-CoA reductase
   H+ + NADPH + trans-oct-2-enoyl-CoA → NADP(+) + octanoyl-CoA  (mitochondrion)
   Genes: KLMA_60271

212. trans-Tetradec-2-enoyl-CoA reductase
   NADP(+) + myristoyl-CoA → H+ + NADPH + trans-tetradec-2-enoyl-CoA  (mitochondrion)
   Genes: KLMA_60271

213. (S)-3-Hydroxytetradecanoyl-CoA hydro-lyase
   H2O + trans-tetradec-2-enoyl-CoA → (S)-3-hydroxytetradecanoyl-CoA  (mitochondrion)
   Genes: KLMA_70426